One subsystem of 1658109.0 (lanl/friendlyNets), a genome-scale metabolic model of Candidatus Stoquefichus sp. SB1: 5 reactions and 3 genes.
The model file names no subsystems; reactions are grouped by the subsystem or pathway that their identifiers have in BiGG, VMH, KEGG or MetaCyc, so a group may be only a fragment of its pathway.

reaction | equation | compartment | EC | gene rule | PMID
ATP:pyridoxal 5'-phosphotransferase | Pyridoxal + ATP → Pyridoxal phosphate + ADP + H+ | cytosol | 2.7.1.35 | WP_050636519.1 | -
O-Phospho-4-hydroxy-L-threonine phospho-lyase (adding water) | 4-(Phosphonooxy)-threonine + H2O → 4-Hydroxy-L-threonine + Phosphate | cytosol | 4.2.3.1 | WP_082189998.1 | -
ATP:pyridoxine 5'-phosphotransferase | Pyridoxol + ATP → Pyridoxine phosphate + ADP + H+ | cytosol | 2.7.1.-, 2.7.1.35 | WP_050636519.1 | -
ATP:pyridoxal 5'-phosphotransferase | PM + ATP → Pyridoxamine phosphate + ADP + H+ | cytosol | 2.7.1.35 | WP_050636519.1 | -
O-Phospho-4-hydroxy-L-threonine:2-oxoglutarate aminotransferase | 2-Oxoglutarate + 4-(Phosphonooxy)-threonine ⇌ 2-Oxo-3-hydroxy-4-phosphobutanoate + L-Glutamate | cytosol | 2.6.1.52 | WP_050636794.1 | -

Subsystem: Vitamin B6 metabolism